One subsystem of output_orthofinder_from_ec042 (PaulineGHG/aucomana), a genome-scale metabolic model of an organism or community that the file does not name: 3 reactions and 6 genes.

- CDP + a reduced thioredoxin → dCDP + an oxidized thioredoxin + H2O in the cytosol. ribonucleoside-diphosphate reductase 1, encoded by (c2777) or (c3229) or (c2776) or (c3228).
- a 5,10-methylenetetrahydrofolate + dUMP → dTMP + a 7,8-dihydrofolate in the cytosol. thymidylate synthase, encoded by c3422.
- ATP + dTMP → ADP + dTDP in the cytosol. Thymidylate kinase, encoded by c1370.

Genes: c2777, c3229, c2776, c3228, c1370, c3422

Subsystem: pyrimidine deoxyribonucleotides de novo biosynthesis IV